Glyoxylate and dicarboxylate metabolism in Gardnerella vaginalis
Subsystem of 2702.476 (emmamglass/bacterialvaginosis_interactions), a genome-scale metabolic model of Gardnerella vaginalis. It holds 3 reactions and 5 genes.
The model file names no subsystems; reactions are grouped by the subsystem or pathway that their identifiers have in BiGG, VMH, KEGG or MetaCyc, so a group may be only a fragment of its pathway.
Identifiers like cgy:CGLY_10085 are KEGG genes, often of other species, which seem to stand in for this genome's matching genes.

1. Phosphoglycolate Phosphatase, Glyoxysomal (rxn35247_c), EC 3.1.3.18
   2-Phosphoglycolate + H2O -> Glycolate + Phosphate  (cytosol)
   Genes: cgy:CGLY_10085 or gvh:HMPREF9231_0751 or acac:EYQ97_09225

2. 1,2-Ethanediol:Nad+ Oxidoreductase (rxn01305_c), EC 1.1.1.77
   1,2-Ethanediol + NAD <-> NADH + H+ + Glycolaldehyde  (cytosol)
   Genes: gvh:HMPREF9231_0868

3. Formyltetrahydrofolate Hydrolase (rxn32194_c), EC 3.5.1.10
   H2O + 10-Formyltetrahydrofolate <-> Formate + H+ + Tetrahydrofolate  (cytosol)
   Genes: hae:halTADL_3051

Genes: cgy:CGLY_10085, gvh:HMPREF9231_0751, acac:EYQ97_09225, gvh:HMPREF9231_0868, hae:halTADL_3051